Ochrobactrum_A_rhizosphaerae_MAG_03__testmultiplegenomes.RAST.fbamodel (TheMEMOLab/SalmonMicrobialGenomeAtlas_SMGA): Carbon fixation in photosynthetic organisms
Organism: an organism or community that the file does not name
3 reactions and 4 genes.
The model file names no subsystems; reactions are grouped by the subsystem or pathway that their identifiers have in BiGG, VMH, KEGG or MetaCyc, so a group may be only a fragment of its pathway.

reaction | equation | compartment | EC | gene rule | PMID
rxn01334_c0: Sedoheptulose 1,7-bisphosphate D-glyceraldehyde-3-phosphate-lyase | Sedoheptulose 1,7-bisphosphate ⇌ Glycerone-phosphate + D-Erythrose4-phosphate | cytosol_0 | 4.1.2.-, 4.1.2.13 | Ochrobactrum_A_rhizosphaerae_MAG_03__testmultiplegenomes.RAST.CDS.2995 or Ochrobactrum_A_rhizosphaerae_MAG_03__testmultiplegenomes.RAST.CDS.2163 | -
rxn00785_c0: D Fructose 6 phosphate D glyceraldehyde 3 phosphate glycolaldehyde transferase | D-fructose-6-phosphate + Glyceraldehyde3-phosphate ⇌ D-Xylulose5-phosphate + D-Erythrose4-phosphate | cytosol_0 | 2.2.1.1 | Ochrobactrum_A_rhizosphaerae_MAG_03__testmultiplegenomes.RAST.CDS.970 | -
rxn00018_c0: 3 phospho D glycerate carboxy lyase dimerizing D ribulose 1 5 bisphosphate forming | H2O + CO2 + D-Ribulose 1,5-bisphosphate ⇌ 2 H+ + 2 3-Phosphoglycerate | cytosol_0 | 4.1.1.39 | Ochrobactrum_A_rhizosphaerae_MAG_03__testmultiplegenomes.RAST.CDS.443 | -

Genes: Ochrobactrum_A_rhizosphaerae_MAG_03__testmultiplegenomes.RAST.CDS.2995, Ochrobactrum_A_rhizosphaerae_MAG_03__testmultiplegenomes.RAST.CDS.2163, Ochrobactrum_A_rhizosphaerae_MAG_03__testmultiplegenomes.RAST.CDS.970, Ochrobactrum_A_rhizosphaerae_MAG_03__testmultiplegenomes.RAST.CDS.443